GCA_900475675.1 (dienerlab/2026_strain_course): aromatic biogenic amine degradation (bacteria)
Organism: an organism or community that the file does not name
24 reactions and 3 genes.

- H2O + NADP + 2,5-Dioxopentanoate <=> 2 H+ + NADPH + 2-Oxoglutarate in the cytosol. 2,5-dioxopentanoate:NADP+ 5-oxidoreductase (EC 1.2.1.3), encoded by LS483403_1_204 or LS483403_1_545 or LS483403_1_648. KEGG R00264; MetaNetX MNXR106443.
- H2O + NAD + Acetaldehyde => 2 H+ + NADH + Acetate in the cytosol. Acetaldehyde:NAD+ oxidoreductase (EC 1.2.1.3), encoded by LS483403_1_204 or LS483403_1_545 or LS483403_1_648. KEGG R00710; MetaNetX MNXR95749.
- 2 H+ + NADH + beta-Alanine <=> H2O + NAD + 3-Aminopropanal in the cytosol. 3-aminopropanal:NAD+ oxidoreductase (EC 1.2.1.3), encoded by LS483403_1_204 or LS483403_1_545 or LS483403_1_648. KEGG R00904; MetaNetX MNXR95748.
- H2O + NAD + D-Glyceraldehyde => 2 H+ + NADH + Glycerate in the cytosol. D-Glyceraldehyde:NAD+ oxidoreductase (EC 1.2.1.3), encoded by LS483403_1_204 or LS483403_1_545 or LS483403_1_648. KEGG R01752; MetaNetX MNXR100310.
- H2O + NADP + 4-Aminobutanal => 2 H+ + NADPH + GABA in the cytosol. 4-Aminobutyraldehyde:NAD+ oxidoreductase (EC 1.2.1.3), encoded by LS483403_1_204 or LS483403_1_545 or LS483403_1_648. KEGG R01986; MetaNetX MNXR94991.
- H2O + NAD + 4-Aminobutanal => 2 H+ + NADH + GABA in the cytosol. 4-aminobutanal:NAD+ 1-oxidoreductase (EC 1.2.1.3), encoded by LS483403_1_204 or LS483403_1_545 or LS483403_1_648. KEGG R02549; MetaNetX MNXR95191.
- H2O + NAD + Indoleacetaldehyde <=> 2 H+ + NADH + Indoleacetate in the cytosol. Indole-3-acetaldehyde:NAD+ oxidoreductase (EC 1.2.1.3), encoded by LS483403_1_204 or LS483403_1_545 or LS483403_1_648. KEGG R02678; MetaNetX MNXR95744.
- H2O + NAD + 4-Hydroxyphenylacetaldehyde <=> 2 H+ + NADH + 4-Hydroxyphenylacetate in the cytosol. 4-Hydroxyphenylacetaldehyde:NAD+ oxidoreductase (EC 1.2.1.5), encoded by LS483403_1_545. MetaNetX MNXR95004.
- H2O + NAD + 2-Propyn-1-al <=> 2 H+ + NADH + Propynoate in the cytosol. 2-Propyn-1-al:NAD+ oxidoreductase (EC 1.2.1.3), encoded by LS483403_1_204 or LS483403_1_545 or LS483403_1_648. KEGG R02940; MetaNetX MNXR107839.
- 2 H2O + NAD + Glucurone => 3 H+ + NADH + D-Glucarate in the cytosol. D-Glucuronolactone:NAD+ oxidoreductase (EC 1.2.1.3), encoded by LS483403_1_204 or LS483403_1_545 or LS483403_1_648. KEGG R02957; MetaNetX MNXR95753.
- H2O + NAD + 4-Trimethylammoniobutanal <=> 2 H+ + NADH + gamma-butyrobetaine in the cytosol. 4-Trimethylammoniobutanal:NAD+ 1-oxidoreductase (EC 1.2.1.3), encoded by LS483403_1_204 or LS483403_1_545 or LS483403_1_648. KEGG R03283; MetaNetX MNXR108074.
- H2O + NAD + Protocatechuatealdehyde <=> 2 H+ + NADH + Homoprotocatechuate in the cytosol. 3,4-Dihydroxyphenylacetaldehyde:NAD+ oxidoreductase (EC 1.2.1.3), encoded by LS483403_1_204 or LS483403_1_545 or LS483403_1_648. KEGG R03300; MetaNetX MNXR94831.
- H2O + NAD + 3-Oxo-2-methylpropanoate <=> 2 H+ + NADH + Methylmalonate in the cytosol. (S)-Methylmalonate semialdehyde:NAD+ oxidoreductase (EC 1.2.1.3), encoded by LS483403_1_204 or LS483403_1_545 or LS483403_1_648.
- H2O + NAD + Imidazole acetaldehyde <=> 2 H+ + NADH + 4-Imidazoleacetate in the cytosol. Imidazole acetaldehyde:NAD+ oxidoreductase (EC 1.2.1.3), encoded by LS483403_1_204 or LS483403_1_545 or LS483403_1_648. KEGG R04065; MetaNetX MNXR95745.
- H2O + NAD + 3alpha,7alpha-Dihydroxy-5beta-cholestan-26-al <=> 2 H+ + NADH + 3alpha,7alpha-Dihydroxy-5beta-cholestanate in the cytosol. 3alpha,7alpha-Dihydroxy-5beta-cholestan-26-al:NAD+ oxidoreductase (EC 1.2.1.3), encoded by LS483403_1_204 or LS483403_1_545 or LS483403_1_648. KEGG R04506; MetaNetX MNXR108934.
- H2O + NAD + 3,4-Dihydroxymandelaldehyde <=> 2 H+ + NADH + Dihydroxymandelic acid in the cytosol. 3,4-Dihydroxymandelaldehyde:NAD+ oxidoreductase (EC 1.2.1.3), encoded by LS483403_1_204 or LS483403_1_545 or LS483403_1_648. KEGG R04882; MetaNetX MNXR109188.
- H2O + NAD + 3-Methoxy-4-hydroxyphenylglycolaldehyde <=> 2 H+ + NADH + Vanillylmandelic acid in the cytosol. 3-Methoxy-4-hydroxyphenylglycolaldehyde:NAD+ oxidoreductase (EC 1.2.1.3), encoded by LS483403_1_204 or LS483403_1_545 or LS483403_1_648. KEGG R04891; MetaNetX MNXR109196.
- H2O + NAD + 5-Hydroxyindoleacetaldehyde <=> 2 H+ + NADH + 5-Hydroxyindoleacetate in the cytosol. 5-Hydroxyindoleacetaldehyde:NAD+ oxidoreductase (EC 1.2.1.3), encoded by LS483403_1_204 or LS483403_1_545 or LS483403_1_648. KEGG R04903; MetaNetX MNXR109205.
- H2O + NAD + N4-Acetylaminobutanal <=> 2 H+ + NADH + 4-Acetamidobutanoate in the cytosol. N4-Acetylaminobutanal:NAD+ oxidoreductase (EC 1.2.1.3), encoded by LS483403_1_204 or LS483403_1_545 or LS483403_1_648. KEGG R05050; MetaNetX MNXR101805.
- H2O + NAD + 2-Chloroethanal <=> 2 H+ + NADH + Chloroacetic acid in the cytosol. Chloroacetaldehyde:NAD+ oxidoreductase (EC 1.2.1.3), encoded by LS483403_1_204 or LS483403_1_648. KEGG R05286; MetaNetX MNXR109457.
- H2O + NAD + Perillaldehyde <=> 2 H+ + NADH + Perillic acid in the cytosol. Aldehyde:NAD+ oxidoreductase (EC 1.2.1.3), encoded by LS483403_1_204 or LS483403_1_545 or LS483403_1_648. KEGG R06366; MetaNetX MNXR110183.
- H2O + NAD + octanal <=> 2 H+ + NADH + octanoate in the cytosol. 1-octanal dehydrogenase (NAD+) (EC 1.2.1.3), encoded by LS483403_1_204 or LS483403_1_545 or LS483403_1_648. MetaNetX MNXR95760.
- H2O + NAD + 1-Octanal <=> 2 H+ + NADH + octanoate in the cytosol. fatty aldehyde dehydrogenase (EC 1.2.1.3), encoded by LS483403_1_204 or LS483403_1_545 or LS483403_1_648.
- H2O + NAD + 3-Butyn-1-al <=> 2 H+ + NADH + 3-Butynoate in the cytosol. 3-Butyn-1-al:NAD+ oxidoreductase (EC 1.2.1.3), encoded by LS483403_1_204 or LS483403_1_545 or LS483403_1_648.